One subsystem of Butyrivibrio crossotus DSM 2876 (cgj-tang/MAMBO_MCMC_run), a genome-scale metabolic model of Eshraghiella crossota DSM 2876: 6 reactions and 8 genes.
The model file names no subsystems; reactions are grouped by the subsystem or pathway that their identifiers have in BiGG, VMH, KEGG or MetaCyc, so a group may be only a fragment of its pathway.

- L-alanine <-> D-alanine in the cytosol. alanine racemase (EC 5.1.1.1), encoded by 511680.4.peg.336.
- 2 D-alanine + ATP -> ADP + D-Alanyl-D-alanine + H+ + phosphate in the cytosol. D-alanine--D-alanine ligase (EC 6.3.2.4), encoded by 0000000.0.peg.778.
- L-asparagine + H2O -> L-aspartate(1-) + Ammonium in the cytosol. L-Asparagine amidohydrolase Alanine and aspartate metabolism / Cyanoamino acid metabolism / Nitrogen metabolism EC:3.5.1.1 EC:3.5.1.38, encoded by 511680.4.peg.499.
- L-aspartate(1-) + ATP + L-citrulline <-> AMP + N(omega)-(L-Arginino)succinate + H+ + Diphosphate in the cytosol. argininosuccinate synthase, reversible (EC 6.3.4.5), encoded by 511680.4.peg.1680.
- L-aspartate(1-) -> Fumarate + Ammonium in the cytosol. L-aspartase (EC 4.3.1.1), encoded by 511680.4.peg.1100.
- 2-Oxoglutarate + L-aspartate(1-) <-> L-glutamate(1-) + Oxaloacetate in the cytosol. aspartate transaminase (EC 2.6.1.1), encoded by 511680.4.peg.2226 or 511680.4.peg.712 or 511680.4.peg.996.

Subsystem: Alanine and Aspartate Metabolism